Pantothenate and CoA biosynthesis in Chlamydia trachomatis IU824
Subsystem of 1260222.3 (emmamglass/Bacterial_Pathogens_GENRE_Database), a genome-scale metabolic model of Chlamydia trachomatis IU824. It holds 3 reactions and 3 genes.
The model file names no subsystems; reactions are grouped by the subsystem or pathway that their identifiers have in BiGG, VMH, KEGG or MetaCyc, so a group may be only a fragment of its pathway.
Gene identifiers with a prefix, such as ctg:E11023_00520, appear to be sequence matches in KEGG and can belong to other species.

- apo-ACP + CoA ⇌ Adenosine 3-5-bisphosphate + ACP in the cytosol. CoA:apo-[acyl-carrier-protein] pantetheinephosphotransferase (EC 2.7.8.-, 2.7.8.7), encoded by ctg:E11023_00520.
- Dephospho-CoA + H2O ⇌ Phosphopantetheine + AMP + 2 H+ in the cytosol. Dephospho-CoA nucleotidohydrolase (EC 3.6.1.9), encoded by pca:Pcar_1432.
- ATP + Dephospho-CoA → ADP + CoA + H+ in the cytosol. Dephospho-Coa Kinase (EC 2.7.1.24), encoded by ctr:CT_492.